Metabolic pathways - Luidia clathrata (European starfish) (part 8 of 11)
KEGG pathway arun01100
Organism: Luidia clathrata (European starfish) (Eukaryotes > Animals > other Deuterostomes > Echinoderms)
Genes are placed on KEGG's reference pathway by orthology. The organism may not use every step.

[Further reactions]
- O-Phospho-L-serine <=> L-Cysteine. O-Phospho-L-serine + Hydrogen sulfide <=> L-Cysteine + Orthophosphate (R07274, EC 2.5.1.47). Catalysed by cysteine synthase: 117295034.
- Tryptamine <=> Indole-3-acetaldehyde. Tryptamine + H2O + Oxygen <=> Indole-3-acetaldehyde + Ammonia + Hydrogen peroxide (R02173, EC 1.4.3.4). Catalysed by monoamine oxidase: 117289023, 117292672, 117298441, 117299418, 117302871, 117302882.
- Pregnenolone <=> 3beta-Hydroxypregn-5-en-20-one sulfate. Pregnenolone + 3'-Phosphoadenylyl sulfate <=> 3beta-Hydroxypregn-5-en-20-one sulfate + Adenosine 3',5'-bisphosphate (R08978, EC 2.8.2.2). Catalysed by alcohol sulfotransferase: 117298341.
- 17alpha-Hydroxyprogesterone <=> Androstenedione. 17alpha-Hydroxyprogesterone + [Reduced NADPH---hemoprotein reductase] + Oxygen <=> Androstenedione + Acetate + [Oxidized NADPH---hemoprotein reductase] + H2O (R08518, EC 1.14.14.32). Catalysed by steroid 17alpha-monooxygenase / 17alpha-hydroxyprogesterone deacetylase: 117299790, 117304840.
- 11beta-Hydroxyandrost-4-ene-3,17-dione <=> Adrenosterone. 11beta-Hydroxyandrost-4-ene-3,17-dione + NADP+ <=> Adrenosterone + NADPH + H+ (R04758, EC 1.1.1.146). Catalysed by corticosteroid 11-beta-dehydrogenase isozyme 1: 117288427, 117288549, 117288565, 117288578.
- Androstenedione <=> 5alpha-Androstane-3,17-dione. 5alpha-Androstane-3,17-dione + NADP+ <=> Androstenedione + NADPH + H+ (R10242, EC 1.3.1.22). Catalysed by 3-oxo-5-alpha-steroid 4-dehydrogenase 3 / polyprenol reductase: 117305508.
- Androsterone <=> Androsterone glucuronide. Androsterone + UDP-glucuronate <=> Androsterone glucuronide + UDP (R02478, EC 2.4.1.17). Catalysed by glucuronosyltransferase: 117288767, 117289131, 117289666, 117290002, 117295802, 117298734, 117298735, 117298901, 117301295, 117303607, 117305871, 117305986.
- Dehydroepiandrosterone <=> Dehydroepiandrosterone sulfate. 3'-Phosphoadenylyl sulfate + Dehydroepiandrosterone <=> Adenosine 3',5'-bisphosphate + Dehydroepiandrosterone sulfate (R03405, EC 2.8.2.2). Catalysed by alcohol sulfotransferase: 117298341.
- Estrone <=> Estradiol-17beta. Estradiol-17beta + NAD+ <=> Estrone + NADH + H+ (R02352, EC 1.1.1.62). Catalysed by 17beta-estradiol 17-dehydrogenase / very-long-chain 3-oxoacyl-CoA reductase: 117299297; 17beta-estradiol 17-dehydrogenase / 3alpha(17beta)-hydroxysteroid dehydrogenase (NAD+): 117305006; 17beta-estradiol 17-dehydrogenase / 3alpha(17beta)-hydroxysteroid dehydrogenase (NAD+) / 3-oxoacyl-[acyl-carrier protein] reductase alpha subunit: 117303056; 17beta-estradiol 17-dehydrogenase / 3beta-hydroxysteroid 3-dehydrogenase: 117303232.
- Estriol <=> 16alpha-Hydroxyestrone. Estriol + NAD+ <=> 16alpha-Hydroxyestrone + NADH + H+ (R04681, EC 1.1.1.62). Catalysed by 17beta-estradiol 17-dehydrogenase / very-long-chain 3-oxoacyl-CoA reductase: 117299297; 17beta-estradiol 17-dehydrogenase / 3alpha(17beta)-hydroxysteroid dehydrogenase (NAD+): 117305006; 17beta-estradiol 17-dehydrogenase / 3alpha(17beta)-hydroxysteroid dehydrogenase (NAD+) / 3-oxoacyl-[acyl-carrier protein] reductase alpha subunit: 117303056; 17beta-estradiol 17-dehydrogenase / 3beta-hydroxysteroid 3-dehydrogenase: 117303232.
- Estriol <=> 16alpha-Hydroxyestrone. Estriol + NADP+ <=> 16alpha-Hydroxyestrone + NADPH + H+ (R04682, EC 1.1.1.62). Catalysed by 17beta-estradiol 17-dehydrogenase / very-long-chain 3-oxoacyl-CoA reductase: 117299297; 17beta-estradiol 17-dehydrogenase / 3alpha(17beta)-hydroxysteroid dehydrogenase (NAD+): 117305006; 17beta-estradiol 17-dehydrogenase / 3alpha(17beta)-hydroxysteroid dehydrogenase (NAD+) / 3-oxoacyl-[acyl-carrier protein] reductase alpha subunit: 117303056; 17beta-estradiol 17-dehydrogenase / 3beta-hydroxysteroid 3-dehydrogenase: 117303232.
- Estrone <=> Estradiol-17beta. Estradiol-17beta + NADP+ <=> Estrone + NADPH + H+ (R02353, EC 1.1.1.62). Catalysed by 17beta-estradiol 17-dehydrogenase / very-long-chain 3-oxoacyl-CoA reductase: 117299297; 17beta-estradiol 17-dehydrogenase / 3alpha(17beta)-hydroxysteroid dehydrogenase (NAD+): 117305006; 17beta-estradiol 17-dehydrogenase / 3alpha(17beta)-hydroxysteroid dehydrogenase (NAD+) / 3-oxoacyl-[acyl-carrier protein] reductase alpha subunit: 117303056; 17beta-estradiol 17-dehydrogenase / 3beta-hydroxysteroid 3-dehydrogenase: 117303232.
- Estrone <=> 16alpha-Hydroxyestrone. Estrone + H+ + Oxygen + NADPH <=> 16alpha-Hydroxyestrone + NADP+ + H2O (R02356, EC 1.14.14.1). Catalysed by cytochrome P450 family 3 subfamily A: 117288752, 117288760, 117288972, 117289098, 117289099, 117289265, 117289266, 117295059, 117299914, 117300572, 117305235.
- Thymine <=> Thymidine. Thymidine + Orthophosphate <=> Thymine + 2-Deoxy-D-ribose 1-phosphate (R01570, EC 2.4.2.4). Catalysed by thymidine phosphorylase: 117297943.
- Thymidine <=> dTMP. ATP + Thymidine <=> ADP + dTMP (R01567, EC 2.7.1.21). Catalysed by thymidine kinase: 117288769, 117289568, 117289599, 117292734, 117302370.
- dTMP <=> dTDP. dTDP + H2O <=> dTMP + Orthophosphate (R02092, EC 3.6.1.5). Catalysed by apyrase: 117294572, 117294667, 117294838, 117294881.
- dTDP <=> dTTP. dTTP + H2O <=> dTDP + Orthophosphate (R02095, EC 3.6.1.5). Catalysed by apyrase: 117294572, 117294667, 117294838, 117294881.
- dTTP <=> dTMP. dTTP + H2O <=> dTMP + Diphosphate (R11323, EC 3.6.1.9). Catalysed by ectonucleotide pyrophosphatase/phosphodiesterase family member 1/3: 117304603, 117304634, 117304801.
- Thymidine <=> dTMP. dTMP + H2O <=> Thymidine + Orthophosphate (R01569, EC 3.1.3.5, 3.1.3.89). Catalysed by 5'-nucleotidase: 117289715, 117294475; 5'-deoxynucleotidase: 117301191; 5'-nucleotidase: 117295825, 117296289, 117296290, 117296482, 117297028.
- Thomsen-Friedenreich antigen <=> Sialyl T antigen. CMP-N-acetylneuraminate + Thomsen-Friedenreich antigen <=> CMP + Sialyl T antigen (R05913, EC 2.4.3.4). Catalysed by beta-galactoside alpha-2,3-sialyltransferase (sialyltransferase 4B): 117289629, 117300860.
- Sialyl T antigen <=> (Gal)1 (GalNAc)1 (Neu5Ac)2 (Ser/Thr)1. CMP-N-acetylneuraminate + Sialyl T antigen <=> CMP + G00027 (R05914, EC 2.4.3.3, 2.4.3.7). Catalysed by N-acetylgalactosaminide alpha-2,6-sialyltransferase (sialyltransferase 7C): 117303534; N-acetylgalactosaminide alpha-2,6-sialyltransferase (sialyltransferase 7D): 117291496, 117292783, 117293820, 117297771, 117297772, 117297854; alpha-N-acetylgalactosaminide alpha-2,6-sialyltransferase (sialyltransferase 7A): 117299795, 117299834, 117299835, 117300314, 117300379, 117300413, 117307266; alpha-N-acetylgalactosaminide alpha-2,6-sialyltransferase (sialyltransferase 7B): 117291211, 117295728, 117295848, 117296098, 117306720, 117307346.
- (GalNAc)1 (GlcNAc)1 (Ser/Thr)1 <=> (Gal)1 (GalNAc)1 (GlcNAc)1 (Ser/Thr)1. UDP-D-galactose + G00031 <=> UDP + G00032 (R07628, EC 2.4.1.-). Catalysed by beta-1,4-galactosyltransferase 5: 117289235, 117292926, 117299182.
- Biotin <=> Biotinyl-5'-AMP. ATP + Biotin <=> Diphosphate + Biotinyl-5'-AMP (R01074, EC 6.3.4.10, 6.3.4.11, 6.3.4.15, 6.3.4.9). Catalysed by biotin---protein ligase: 117296532.
- Biotinyl-5'-AMP <=> Holo-[carboxylase]. Biotinyl-5'-AMP + Apo-[carboxylase] <=> AMP + Holo-[carboxylase] (R05145, EC 6.3.4.10, 6.3.4.11, 6.3.4.15, 6.3.4.9). Catalysed by biotin---protein ligase: 117296532.
- HCO3- <=> CO2. HCO3- + H+ <=> CO2 + H2O (R10092, EC 4.2.1.1). Catalysed by carbonic anhydrase: 117289631, 117290913; carbonic anhydrase: 117299013; carbonic anhydrase 2: 117289119; carbonic anhydrase 4: 117290532.
- Starch <=> Dextrin. Starch <=> Dextrin + Maltose (R02112, EC 3.2.1.1). Catalysed by alpha-amylase: 117297527, 117297554, 117297850.
- Maltodextrin <=> Maltose. Maltodextrin + H2O <=> Maltose (R11262, EC 3.2.1.1). Catalysed by alpha-amylase: 117297527, 117297554, 117297850.
- Maltose <=> D-Glucose. Maltose + H2O <=> 2 D-Glucose (R00028, EC 3.2.1.20). Catalysed by alpha-glucosidase: 117293570, 117296099; lysosomal alpha-glucosidase: 117301426.
- S-Adenosyl-L-homocysteine <=> S-Adenosyl-L-methionine. S-Adenosyl-L-methionine + Glycine <=> S-Adenosyl-L-homocysteine + Sarcosine (R00367, EC 2.1.1.20). Catalysed by glycine N-methyltransferase: 117291639.
- 6-Pyruvoyltetrahydropterin <=> 6-Lactoyl-5,6,7,8-tetrahydropterin. 6-Lactoyl-5,6,7,8-tetrahydropterin + NADP+ <=> 6-Pyruvoyltetrahydropterin + NADPH + H+ (R04285, EC 1.1.1.184, 1.1.1.21). Catalysed by aldehyde reductase: 117294866; carbonyl reductase 1: 117292096, 117300092, 117300093.
- 6-Lactoyl-5,6,7,8-tetrahydropterin <=> Tetrahydrobiopterin. Tetrahydrobiopterin + NADP+ <=> 6-Lactoyl-5,6,7,8-tetrahydropterin + NADPH + H+ (R01813, EC 1.1.1.153). Catalysed by sepiapterin reductase: 117294630.
- Tetrahydrobiopterin <=> Dihydrobiopterin. Dihydrobiopterin + NADH + H+ <=> Tetrahydrobiopterin + NAD+ (R01793, EC 1.5.1.34). Catalysed by dihydropteridine reductase: 117295093.
- 7,8-Dihydrobiopterin <=> Sepiapterin. 7,8-Dihydrobiopterin + NADP+ <=> Sepiapterin + NADPH + H+ (R02975, EC 1.1.1.153, 1.1.1.184). Catalysed by sepiapterin reductase: 117294630; carbonyl reductase 1: 117292096, 117300092, 117300093.
- Tetrahydrobiopterin <=> Dihydrobiopterin. Dihydrobiopterin + NADPH + H+ <=> Tetrahydrobiopterin + NADP+ (R01794, EC 1.5.1.34). Catalysed by dihydropteridine reductase: 117295093.
- Tetrahydrobiopterin <=> 4a-Hydroxytetrahydrobiopterin. L-Phenylalanine + Tetrahydrobiopterin + Oxygen <=> L-Tyrosine + 4a-Hydroxytetrahydrobiopterin (R07211, EC 1.14.16.1). Catalysed by phenylalanine-4-hydroxylase: 117291205, 117291677, 117291818.
- 4a-Hydroxytetrahydrobiopterin <=> Dihydrobiopterin. 4a-Hydroxytetrahydrobiopterin <=> Dihydrobiopterin + H2O (R04734, EC 4.2.1.96). Catalysed by 4a-hydroxytetrahydrobiopterin dehydratase: 117301849.
- Tetrahydrobiopterin <=> 4a-Hydroxytetrahydrobiopterin. L-Tyrosine + Tetrahydrobiopterin + Oxygen <=> 3,4-Dihydroxy-L-phenylalanine + 4a-Hydroxytetrahydrobiopterin (R07212, EC 1.14.16.2). Catalysed by tyrosine 3-monooxygenase: 117291845.
- Tetrahydrobiopterin <=> 4a-Hydroxytetrahydrobiopterin. L-Tryptophan + Tetrahydrobiopterin + Oxygen <=> 5-Hydroxy-L-tryptophan + 4a-Hydroxytetrahydrobiopterin (R07213, EC 1.14.16.4). Catalysed by tryptophan 5-monooxygenase: 117291294.
- Tetrahydrobiopterin <=> 6-(1'-Hydroxy-2'-oxopropyl)-tetrahydropterin. Tetrahydrobiopterin + NADP+ <=> 6-(1'-Hydroxy-2'-oxopropyl)-tetrahydropterin + NADPH + H+ (R11764, EC 1.1.1.21). Catalysed by aldehyde reductase: 117294866.
- 6-(1'-Hydroxy-2'-oxopropyl)-tetrahydropterin <=> 6-Pyruvoyltetrahydropterin. 6-(1'-Hydroxy-2'-oxopropyl)-tetrahydropterin + NADP+ <=> 6-Pyruvoyltetrahydropterin + NADPH + H+ (R11763, EC 1.1.1.153). Catalysed by sepiapterin reductase: 117294630.
- Tetrahydrobiopterin <=> 7,8-Dihydrobiopterin. Tetrahydrobiopterin + NADP+ <=> 7,8-Dihydrobiopterin + NADPH + H+ (R11765, EC 1.5.1.3). Catalysed by dihydrofolate reductase: 117288210, 117288211.
- Naringenin <=> Naringenin 7-O-beta-D-glucoside. Naringenin 7-O-beta-D-glucoside + H2O <=> Naringenin + beta-D-Glucose (R13081, EC 3.2.1.21). Catalysed by beta-glucosidase: 117295780.
- N-Acetylneuraminate <=> N-Acetyl-D-mannosamine. N-Acetylneuraminate <=> N-Acetyl-D-mannosamine + Pyruvate (R01811, EC 4.1.3.3). Catalysed by N-acetylneuraminate lyase: 117300791, 117302174.
- Tyramine <=> 4-Hydroxyphenylacetaldehyde. Tyramine + H2O + Oxygen <=> 4-Hydroxyphenylacetaldehyde + Ammonia + Hydrogen peroxide (R02382, EC 1.4.3.4). Catalysed by monoamine oxidase: 117289023, 117292672, 117298441, 117299418, 117302871, 117302882.
- Very-long-chain acyl-CoA <=> Very-long-chain trans-2,3-dehydroacyl-CoA. Very-long-chain acyl-CoA + NADP+ <=> Very-long-chain trans-2,3-dehydroacyl-CoA + NADPH + H+ (R10828, EC 1.3.1.93). Catalysed by very-long-chain enoyl-CoA reductase: 117298065.
- (S)-4-Hydroxymandelonitrile <=> Dhurrin. Dhurrin + H2O <=> (S)-4-Hydroxymandelonitrile + beta-D-Glucose (R10035, EC 3.2.1.21). Catalysed by beta-glucosidase: 117295780.
- Sphinganine <=> Sphinganine 1-phosphate. ATP + Sphinganine <=> ADP + Sphinganine 1-phosphate (R02976, EC 2.7.1.91). Catalysed by sphingosine kinase: 117292971.
- Sphinganine 1-phosphate <=> Ethanolamine phosphate. Sphinganine 1-phosphate <=> Ethanolamine phosphate + Hexadecanal (R02464, EC 4.1.2.27). Catalysed by sphinganine-1-phosphate aldolase: 117298561, 117304112.
- Ethanolamine phosphate <=> Acetaldehyde. Ethanolamine phosphate + H2O <=> Acetaldehyde + Ammonia + Orthophosphate (R00748, EC 4.2.3.2). Catalysed by ethanolamine-phosphate phospho-lyase: 117303777.
- Sphinganine <=> Dihydroceramide. Dihydroceramide + H2O <=> Fatty acid + Sphinganine (R06518, EC 3.5.1.23). Catalysed by dihydroceramidase: 117298807, 117298857; acid ceramidase: 117306610; neutral ceramidase: 117303588, 117304042.
- Sphinganine <=> Sphinganine 1-phosphate. Sphinganine 1-phosphate + H2O <=> Sphinganine + Orthophosphate (R06520, EC 3.1.3.4). Catalysed by phospholipid phosphatase: 117290172, 117290779; sphingosine-1-phosphate phosphotase 2: 117287703, 117296106, 117299773.
- Phytosphingosine <=> Phytoceramide. Phytoceramide + H2O <=> Fatty acid + Phytosphingosine (R06528, EC 3.5.1.23). Catalysed by acid ceramidase: 117306610; neutral ceramidase: 117303588, 117304042.
- N-Acylsphingosine <=> Ceramide 1-phosphate. ATP + N-Acylsphingosine <=> ADP + Ceramide 1-phosphate (R01495, EC 2.7.1.138). Catalysed by ceramide kinase: 117300384, 117302894.
- N-Acylsphingosine <=> Sphingosine. Acyl-CoA + Sphingosine <=> CoA + N-Acylsphingosine (R01496, EC 2.3.1.291, 2.3.1.299). Catalysed by sphingoid base N-stearoyltransferase: 117287819, 117288129; sphingoid base N-palmitoyltransferase: 117300287.
- Sphingosine <=> Psychosine. UDP-alpha-D-galactose + Sphingosine <=> UDP + Psychosine (R01928, EC 2.4.1.47). Catalysed by ceramide galactosyltransferase: 117298736, 117301574, 117301724.
- Sphingosine <=> Sphingosine 1-phosphate. Sphingosine 1-phosphate + H2O <=> Sphingosine + Orthophosphate (R06521, EC 3.1.3.4). Catalysed by phospholipid phosphatase: 117290172, 117290779; sphingosine-1-phosphate phosphotase 2: 117287703, 117296106, 117299773.
- Sphingosine <=> Psychosine. Psychosine + H2O <=> D-Galactose + Sphingosine (R13179, EC 3.2.1.46). Catalysed by galactosylceramidase: 117294593.
- N-Acylsphingosine <=> Glucosylceramide. Glucosylceramide + H2O <=> D-Glucose + N-Acylsphingosine (R01498, EC 3.2.1.45). Catalysed by glucosylceramidase: 117289284, 117295861; non-lysosomal glucosylceramidase: 117295891.
- N-Acylsphingosine <=> Sphingomyelin. Sphingomyelin + H2O <=> N-Acylsphingosine + Choline phosphate (R02541, EC 3.1.4.12). Catalysed by sphingomyelin phosphodiesterase: 117300904; sphingomyelin phosphodiesterase 2: 117291345; sphingomyelin phosphodiesterase 3: 117288766; sphingomyelin phosphodiesterase 4: 117289995; ectonucleotide pyrophosphatase/phosphodiesterase family member 7: 117304405, 117304809.
- N-Acylsphingosine <=> Galactosylceramide. Galactosylceramide + H2O <=> D-Galactose + N-Acylsphingosine (R03617, EC 3.2.1.46). Catalysed by galactosylceramidase: 117294593.
- Galactosylceramide <=> GM4. Galactosylceramide + N-Acetylneuraminate <=> GM4 + H2O (R04018, EC 3.2.1.18). Catalysed by sialidase-1: 117298863, 117303206; sialidase-2/3/4: 117291299, 117291441, 117291758, 117291792.
- Galactosylceramide <=> Sulfatide. Sulfatide + H2O <=> Galactosylceramide + Sulfate (R04856, EC 3.1.6.8). Catalysed by arylsulfatase A: 117287540.
- N-Acylsphingosine <=> Ceramide 1-phosphate. Ceramide 1-phosphate + H2O <=> N-Acylsphingosine + Orthophosphate (R06522, EC 3.1.3.4). Catalysed by phospholipid phosphatase: 117290172, 117290779; sphingosine-1-phosphate phosphotase 2: 117287703, 117296106, 117299773.
- S-(Hydroxymethyl)glutathione <=> S-Formylglutathione. S-(Hydroxymethyl)glutathione + NAD+ <=> S-Formylglutathione + NADH + H+ (R06983, EC 1.1.1.284). Catalysed by S-(hydroxymethyl)glutathione dehydrogenase / alcohol dehydrogenase: 117304021.
- S-Formylglutathione <=> Formate. S-Formylglutathione + H2O <=> Formate + Glutathione (R00527, EC 3.1.2.12). Catalysed by S-formylglutathione hydrolase: 117298317.
- (GlcNAc)2 (Man)5 (Asn)1 <=> (GlcNAc)3 (Man)5 (Asn)1. UDP-N-acetyl-D-glucosamine + G00012 <=> UDP + G00013 (R05983, EC 2.4.1.101). Catalysed by alpha-1,3-mannosyl-glycoprotein beta-1,2-N-acetylglucosaminyltransferase: 117288177.
- (GalNAc)2 (GlcA)1 (S)2 <=> DWA-2. G12336 + H2O <=> DWA-2 + N-Acetylgalactosamine 4-sulfate (R07825, EC 3.2.1.35). Catalysed by hyaluronoglucosaminidase: 117307156.
- Molybdoenzyme molybdenum cofactor <=> Thio-molybdenum cofactor. Molybdoenzyme molybdenum cofactor + L-Cysteine + Reduced acceptor + H+ <=> Thio-molybdenum cofactor + L-Alanine + H2O + Acceptor (R11583, EC 2.8.1.9). Catalysed by molybdenum cofactor sulfurtransferase: 117287925.
- Dopamine <=> 3,4-Dihydroxyphenylacetaldehyde. Dopamine + H2O + Oxygen <=> 3,4-Dihydroxyphenylacetaldehyde + Ammonia + Hydrogen peroxide (R04300, EC 1.4.3.4). Catalysed by monoamine oxidase: 117289023, 117292672, 117298441, 117299418, 117302871, 117302882.
- Dopamine <=> 3-Methoxytyramine. S-Adenosyl-L-methionine + Dopamine <=> S-Adenosyl-L-homocysteine + 3-Methoxytyramine (R04301, EC 2.1.1.6). Catalysed by catechol O-methyltransferase: 117293073, 117293648.
- 3-Methoxytyramine <=> 3-Methoxy-4-hydroxyphenylacetaldehyde. 3-Methoxytyramine + H2O + Oxygen <=> 3-Methoxy-4-hydroxyphenylacetaldehyde + Hydrogen peroxide + Ammonia (R04890, EC 1.4.3.4). Catalysed by monoamine oxidase: 117289023, 117292672, 117298441, 117299418, 117302871, 117302882.
- 3-Methoxy-4-hydroxyphenylacetaldehyde <=> Homovanillate. 3-Methoxy-4-hydroxyphenylacetaldehyde + NAD+ + H2O <=> Homovanillate + NADH + H+ (R04888, EC 1.2.1.5). Catalysed by aldehyde dehydrogenase (NAD(P)+): 117299256.
- Homovanillate <=> 3,4-Dihydroxyphenylacetate. S-Adenosyl-L-methionine + 3,4-Dihydroxyphenylacetate <=> S-Adenosyl-L-homocysteine + Homovanillate (R03304, EC 2.1.1.6). Catalysed by catechol O-methyltransferase: 117293073, 117293648.
- 3-Methoxy-4-hydroxyphenylacetaldehyde <=> Homovanillate. 3-Methoxy-4-hydroxyphenylacetaldehyde + NADP+ + H2O <=> Homovanillate + NADPH + H+ (R04889, EC 1.2.1.5). Catalysed by aldehyde dehydrogenase (NAD(P)+): 117299256.
- gamma-L-Glutamyl-L-cysteine <=> 5-Oxoproline + L-Cysteine (R02743, EC 4.3.2.9). Catalysed by gamma-glutamylcyclotransferase: 117289602.
- 5-Oxoproline <=> L-Glutamate. ATP + 5-Oxoproline + 2 H2O <=> ADP + Orthophosphate + L-Glutamate (R00251, EC 3.5.2.9). Catalysed by 5-oxoprolinase (ATP-hydrolysing): 117289346.
- Propanoate <=> Propanoyl-CoA. ATP + Propanoate + CoA <=> AMP + Diphosphate + Propanoyl-CoA (R00925, EC 6.2.1.1, 6.2.1.17). Catalysed by acetyl-CoA synthetase: 117297348, 117304403; propionyl-CoA synthetase: 117305121.
- D-Tagatose 6-phosphate <=> D-Tagatose 1,6-bisphosphate. D-Tagatose 6-phosphate + ATP <=> D-Tagatose 1,6-bisphosphate + ADP (R03236, EC 2.7.1.11). Catalysed by 6-phosphofructokinase 1: 117301152.
- D-Tagatose 6-phosphate <=> D-Tagatose 1,6-bisphosphate. CTP + D-Tagatose 6-phosphate <=> CDP + D-Tagatose 1,6-bisphosphate (R03237, EC 2.7.1.11). Catalysed by 6-phosphofructokinase 1: 117301152.
- D-Tagatose 6-phosphate <=> D-Tagatose 1,6-bisphosphate. UTP + D-Tagatose 6-phosphate <=> UDP + D-Tagatose 1,6-bisphosphate (R03238, EC 2.7.1.11). Catalysed by 6-phosphofructokinase 1: 117301152.
- D-Tagatose 6-phosphate <=> D-Tagatose 1,6-bisphosphate. ITP + D-Tagatose 6-phosphate <=> IDP + D-Tagatose 1,6-bisphosphate (R03239, EC 2.7.1.11). Catalysed by 6-phosphofructokinase 1: 117301152.
- D-myo-Inositol 1,4,5-trisphosphate <=> 1D-myo-Inositol 1,4-bisphosphate. D-myo-Inositol 1,4,5-trisphosphate + H2O <=> 1D-myo-Inositol 1,4-bisphosphate + Orthophosphate (R03394, EC 3.1.3.56). Catalysed by inositol polyphosphate 5-phosphatase INPP5A: 117294440; inositol polyphosphate 5-phosphatase INPP5J/K: 117290535.
- 1D-myo-Inositol 1,4-bisphosphate <=> myo-Inositol 4-phosphate. 1D-myo-Inositol 1,4-bisphosphate + H2O <=> myo-Inositol 4-phosphate + Orthophosphate (R03393, EC 3.1.3.57). Catalysed by inositol polyphosphate 1-phosphatase: 117299810.
- myo-Inositol 4-phosphate <=> myo-Inositol. myo-Inositol 4-phosphate + H2O <=> myo-Inositol + Orthophosphate (R01186, EC 3.1.3.25). Catalysed by myo-inositol-1(or 4)-monophosphatase: 117289248.
- D-myo-Inositol 1,4,5-trisphosphate <=> 1D-myo-Inositol 1,3,4,5-tetrakisphosphate. 1D-myo-Inositol 1,3,4,5-tetrakisphosphate + H2O <=> D-myo-Inositol 1,4,5-trisphosphate + Orthophosphate (R03434, EC 3.1.3.62). Catalysed by multiple inositol-polyphosphate phosphatase / 2,3-bisphosphoglycerate 3-phosphatase: 117303821, 117304044.
- 1D-myo-Inositol 1,3,4,5-tetrakisphosphate <=> 1D-myo-Inositol 1,3,4-trisphosphate. ATP + 1D-myo-Inositol 1,3,4-trisphosphate <=> ADP + 1D-myo-Inositol 1,3,4,5-tetrakisphosphate (R03428, EC 2.7.1.159). Catalysed by inositol-1,3,4-trisphosphate 5/6-kinase / inositol-tetrakisphosphate 1-kinase: 117297963.
- D-myo-Inositol 1,4,5-trisphosphate <=> 1D-myo-Inositol 1,4,5,6-tetrakisphosphate. ATP + D-myo-Inositol 1,4,5-trisphosphate <=> ADP + 1D-myo-Inositol 1,4,5,6-tetrakisphosphate (R05800, EC 2.7.1.151). Catalysed by inositol-polyphosphate multikinase: 117304143.
- 1D-myo-Inositol 1,4,5,6-tetrakisphosphate <=> 1D-myo-Inositol 1,3,4,5,6-pentakisphosphate. ATP + 1D-myo-Inositol 1,4,5,6-tetrakisphosphate <=> ADP + 1D-myo-Inositol 1,3,4,5,6-pentakisphosphate (R05801, EC 2.7.1.151). Catalysed by inositol-polyphosphate multikinase: 117304143.
- 4-Aminobutyraldehyde <=> 4-Aminobutanoate. 4-Aminobutyraldehyde + NADP+ + H2O <=> 4-Aminobutanoate + NADPH + H+ (R01986, EC 1.2.1.3). Catalysed by aldehyde dehydrogenase (NAD+): 117291540, 117291868, 117295489, 117299232; aldehyde dehydrogenase family 9 member A1: 117302874; aldehyde dehydrogenase family 7 member A1: 117295611.
- 4-Aminobutyraldehyde <=> 4-Aminobutanoate. 4-Aminobutyraldehyde + NAD+ + H2O <=> 4-Aminobutanoate + NADH + H+ (R02549, EC 1.2.1.3). Catalysed by aldehyde dehydrogenase (NAD+): 117291540, 117291868, 117295489, 117299232; aldehyde dehydrogenase family 9 member A1: 117302874; aldehyde dehydrogenase family 7 member A1: 117295611.
- Putrescine <=> N-Acetylputrescine. Acetyl-CoA + Putrescine <=> CoA + N-Acetylputrescine (R01154, EC 2.3.1.57). Catalysed by diamine N-acetyltransferase: 117298987.
- Spermidine <=> 1,3-Diaminopropane + 4-Aminobutyraldehyde. Spermidine + Oxygen + H2O <=> 1,3-Diaminopropane + 4-Aminobutyraldehyde + Hydrogen peroxide (R01914, EC 1.5.3.14). Catalysed by polyamine oxidase: 117289947, 117290988, 117298583, 117305166, 117305415, 117305416, 117305417.
- Spermidine <=> Spermine. S-Adenosylmethioninamine + Spermidine <=> 5'-Methylthioadenosine + Spermine (R02869, EC 2.5.1.22). Catalysed by spermine synthase: 117296759.
- 5-Hydroxy-L-tryptophan <=> 5-Hydroxy-N-formylkynurenine. 5-Hydroxy-L-tryptophan + Oxygen <=> 5-Hydroxy-N-formylkynurenine (R02702, EC 1.13.11.52). Catalysed by indoleamine 2,3-dioxygenase: 117292357, 117292421.
- 5-Hydroxy-N-formylkynurenine <=> 5-Hydroxykynurenine. 5-Hydroxy-N-formylkynurenine + H2O <=> 5-Hydroxykynurenine + Formate (R04911, EC 3.5.1.9). Catalysed by arylformamidase: 117303166.
- L-Noradrenaline <=> 3,4-Dihydroxymandelaldehyde. L-Noradrenaline + H2O + Oxygen <=> 3,4-Dihydroxymandelaldehyde + Ammonia + Hydrogen peroxide (R02532, EC 1.4.3.4). Catalysed by monoamine oxidase: 117289023, 117292672, 117298441, 117299418, 117302871, 117302882.
- 3,4-Dihydroxymandelaldehyde <=> L-Adrenaline. L-Adrenaline + H2O + Oxygen <=> 3,4-Dihydroxymandelaldehyde + Methylamine + Hydrogen peroxide (R02919, EC 1.4.3.4). Catalysed by monoamine oxidase: 117289023, 117292672, 117298441, 117299418, 117302871, 117302882.
- L-Adrenaline <=> L-Metanephrine. S-Adenosyl-L-methionine + L-Adrenaline <=> S-Adenosyl-L-homocysteine + L-Metanephrine (R02920, EC 2.1.1.6). Catalysed by catechol O-methyltransferase: 117293073, 117293648.
- L-Metanephrine <=> 3-Methoxy-4-hydroxyphenylglycolaldehyde. L-Metanephrine + H2O + Oxygen <=> 3-Methoxy-4-hydroxyphenylglycolaldehyde + Hydrogen peroxide + Methylamine (R04894, EC 1.4.3.4). Catalysed by monoamine oxidase: 117289023, 117292672, 117298441, 117299418, 117302871, 117302882.
- 3-Methoxy-4-hydroxyphenylglycolaldehyde <=> 3-Methoxy-4-hydroxymandelate. 3-Methoxy-4-hydroxyphenylglycolaldehyde + NAD+ + H2O <=> 3-Methoxy-4-hydroxymandelate + NADH + H+ (R04891, EC 1.2.1.5). Catalysed by aldehyde dehydrogenase (NAD(P)+): 117299256.
- 3-Methoxy-4-hydroxyphenylglycolaldehyde <=> 3-Methoxy-4-hydroxymandelate. 3-Methoxy-4-hydroxyphenylglycolaldehyde + NADP+ + H2O <=> 3-Methoxy-4-hydroxymandelate + NADPH + H+ (R04892, EC 1.2.1.5). Catalysed by aldehyde dehydrogenase (NAD(P)+): 117299256.
- 3,4-Dihydroxymandelaldehyde <=> 3,4-Dihydroxyphenylethyleneglycol. 3,4-Dihydroxyphenylethyleneglycol + NAD+ <=> 3,4-Dihydroxymandelaldehyde + NADH + H+ (R04880, EC 1.1.1.1). Catalysed by S-(hydroxymethyl)glutathione dehydrogenase / alcohol dehydrogenase: 117304021.
- 3,4-Dihydroxyphenylethyleneglycol <=> 3-Methoxy-4-hydroxyphenylethyleneglycol. S-Adenosyl-L-methionine + 3,4-Dihydroxyphenylethyleneglycol <=> S-Adenosyl-L-homocysteine + 3-Methoxy-4-hydroxyphenylethyleneglycol (R04881, EC 2.1.1.6). Catalysed by catechol O-methyltransferase: 117293073, 117293648.
- 3,4-Dihydroxymandelaldehyde <=> 3,4-Dihydroxymandelate. 3,4-Dihydroxymandelaldehyde + NAD+ + H2O <=> 3,4-Dihydroxymandelate + NADH + H+ (R04882, EC 1.2.1.5). Catalysed by aldehyde dehydrogenase (NAD(P)+): 117299256.
- 3,4-Dihydroxymandelate <=> 3-Methoxy-4-hydroxymandelate. S-Adenosyl-L-methionine + 3,4-Dihydroxymandelate <=> S-Adenosyl-L-homocysteine + 3-Methoxy-4-hydroxymandelate (R04887, EC 2.1.1.6). Catalysed by catechol O-methyltransferase: 117293073, 117293648.
- 3,4-Dihydroxymandelaldehyde <=> 3,4-Dihydroxymandelate. 3,4-Dihydroxymandelaldehyde + NADP+ + H2O <=> 3,4-Dihydroxymandelate + NADPH + H+ (R04883, EC 1.2.1.5). Catalysed by aldehyde dehydrogenase (NAD(P)+): 117299256.
- L-Noradrenaline <=> L-Normetanephrine. S-Adenosyl-L-methionine + L-Noradrenaline <=> S-Adenosyl-L-homocysteine + L-Normetanephrine (R02534, EC 2.1.1.6). Catalysed by catechol O-methyltransferase: 117293073, 117293648.
- L-Normetanephrine <=> 3-Methoxy-4-hydroxyphenylglycolaldehyde. L-Normetanephrine + H2O + Oxygen <=> 3-Methoxy-4-hydroxyphenylglycolaldehyde + Ammonia + Hydrogen peroxide (R04893, EC 1.4.3.4). Catalysed by monoamine oxidase: 117289023, 117292672, 117298441, 117299418, 117302871, 117302882.
- L-Glutamate 5-semialdehyde <=> L-Glutamate. L-Glutamate 5-semialdehyde + NAD+ + H2O <=> L-Glutamate + NADH + H+ (R00245, EC 1.2.1.88). Catalysed by 1-pyrroline-5-carboxylate dehydrogenase: 117302452.
- 3'-Phosphoadenylyl sulfate <=> Adenylyl sulfate. 3'-Phosphoadenylyl sulfate + H2O <=> Adenylyl sulfate + Orthophosphate (R00508, EC 3.1.3.7). Catalysed by 3'(2'), 5'-bisphosphate nucleotidase: 117288632; Golgi-resident PAP phosphatase: 117304852.
- D-Galactose <=> Galactitol. D-Galactose + NADH + H+ <=> Galactitol + NAD+ (R01093, EC 1.1.1.21). Catalysed by aldehyde reductase: 117294866.
- D-Galactose <=> Galactitol. D-Galactose + NADPH + H+ <=> Galactitol + NADP+ (R01095, EC 1.1.1.21). Catalysed by aldehyde reductase: 117294866.
- Lactose <=> alpha-D-Glucose + D-Galactose. Lactose + H2O <=> alpha-D-Glucose + D-Galactose (R01678, EC 3.2.1.23). Catalysed by beta-galactosidase: 117300107.
- 1-Alkyl-2-acylglycerol <=> 1-Alkyl-2-acylglycerophosphoethanolamine. CDP-ethanolamine + 1-Alkyl-2-acylglycerol <=> CMP + 1-Alkyl-2-acylglycerophosphoethanolamine (R06364, EC 2.7.8.1). Catalysed by ethanolaminephosphotransferase: 117304571.
- sn-Glycerol 3-phosphate <=> Glycerone phosphate. sn-Glycerol 3-phosphate + NAD+ <=> Glycerone phosphate + NADH + H+ (R00842, EC 1.1.1.8). Catalysed by glycerol-3-phosphate dehydrogenase (NAD+): 117288455.
- sn-Glycerol 3-phosphate <=> Glycerol. ATP + Glycerol <=> ADP + sn-Glycerol 3-phosphate (R00847, EC 2.7.1.30). Catalysed by glycerol kinase: 117301588.
- sn-Glycerol 3-phosphate <=> Glycerone phosphate. sn-Glycerol 3-phosphate + FAD <=> Glycerone phosphate + FADH2 (R00848, EC 1.1.5.3). Catalysed by glycerol-3-phosphate dehydrogenase: 117291796.
- Acylglycerone phosphate <=> O-Alkylglycerone phosphate. Acylglycerone phosphate + Long-chain alcohol <=> O-Alkylglycerone phosphate + Long-chain acid anion (R04311, EC 2.5.1.26). Catalysed by alkyldihydroxyacetonephosphate synthase: 117288316.
- 1-Alkyl-2-acetyl-sn-glycerol <=> 2-Acetyl-1-alkyl-sn-glycero-3-phosphocholine. CDP-choline + 1-Alkyl-2-acetyl-sn-glycerol <=> CMP + 2-Acetyl-1-alkyl-sn-glycero-3-phosphocholine (R04321, EC 2.7.8.2). Catalysed by diacylglycerol cholinephosphotransferase: 117294298, 117305463.
- 2-Acetyl-1-alkyl-sn-glycero-3-phosphocholine <=> 1-Organyl-2-lyso-sn-glycero-3-phosphocholine. Acetyl-CoA + 1-Organyl-2-lyso-sn-glycero-3-phosphocholine <=> CoA + 2-Acetyl-1-alkyl-sn-glycero-3-phosphocholine (R03437, EC 2.3.1.67). Catalysed by lysophosphatidylcholine acyltransferase / lyso-PAF acetyltransferase: 117289367.
- 1-Organyl-2-lyso-sn-glycero-3-phosphocholine <=> 1-Radyl-2-acyl-sn-glycero-3-phosphocholine. Acyl-CoA + 1-Organyl-2-lyso-sn-glycero-3-phosphocholine <=> CoA + 1-Radyl-2-acyl-sn-glycero-3-phosphocholine (R03438, EC 2.3.1.23). Catalysed by lysophosphatidylcholine acyltransferase / lyso-PAF acetyltransferase: 117289367.
- 1-Organyl-2-lyso-sn-glycero-3-phosphocholine <=> 1-Radyl-2-acyl-sn-glycero-3-phosphocholine. 1-Radyl-2-acyl-sn-glycero-3-phosphocholine + H2O <=> 1-Organyl-2-lyso-sn-glycero-3-phosphocholine + Carboxylate (R07387, EC 3.1.1.4). Catalysed by secretory phospholipase A2: 117290934, 117291265, 117295023, 117297340, 117297483, 117303657; phospholipase B1, membrane-associated: 117294822; calcium-independent phospholipase A2: 117292905.
- 2-Acetyl-1-alkyl-sn-glycero-3-phosphocholine <=> 1-Organyl-2-lyso-sn-glycero-3-phosphocholine. 2-Acetyl-1-alkyl-sn-glycero-3-phosphocholine + H2O <=> 1-Organyl-2-lyso-sn-glycero-3-phosphocholine + Acetate (R04452, EC 3.1.1.47). Catalysed by platelet-activating factor acetylhydrolase: 117301632; platelet-activating factor acetylhydrolase IB subunit alpha: 117290691; platelet-activating factor acetylhydrolase IB subunit beta/gamma: 117301304.
- 1,2-Diacyl-sn-glycerol <=> Phosphatidate. ATP + 1,2-Diacyl-sn-glycerol <=> ADP + Phosphatidate (R02240, EC 2.7.1.107). Catalysed by diacylglycerol kinase (ATP): 117288190, 117291819, 117298554, 117300708.
- N-Acetyl-D-glucosamine 6-phosphate <=> D-Glucosamine 6-phosphate. N-Acetyl-D-glucosamine 6-phosphate + H2O <=> D-Glucosamine 6-phosphate + Acetate (R02059, EC 3.5.1.25). Catalysed by N-acetylglucosamine-6-phosphate deacetylase: 117293667, 117304360.
- cis-4-Hydroxy-D-proline <=> 1-Pyrroline-4-hydroxy-2-carboxylate. cis-4-Hydroxy-D-proline + Oxygen <=> 1-Pyrroline-4-hydroxy-2-carboxylate + Hydrogen peroxide (R04221, EC 1.4.3.3). Catalysed by D-amino-acid oxidase: 117304638.
- 3-(Methylthio)propanoate <=> 1,2-Dihydroxy-5-(methylthio)pent-1-en-3-one. 1,2-Dihydroxy-5-(methylthio)pent-1-en-3-one + Oxygen <=> 3-(Methylthio)propanoate + Formate + CO (R07363, EC 1.13.11.53). Catalysed by 1,2-dihydroxy-3-keto-5-methylthiopentene dioxygenase: 117300639.
- Ethylene oxide <=> Ethylene glycol. Ethylene oxide + H2O <=> Ethylene glycol (R05842, EC 3.3.2.10). Catalysed by soluble epoxide hydrolase / lipid-phosphate phosphatase: 117293925.
- Phytic acid <=> 1-Diphosinositol pentakisphosphate. ATP + Phytic acid <=> ADP + 1-Diphosinositol pentakisphosphate (R05799, EC 2.7.4.24). Catalysed by inositol-hexakisphosphate/diphosphoinositol-pentakisphosphate 1-kinase: 117287910.
- 1-Diphosinositol pentakisphosphate <=> 1D-myo-Inositol 1,5-bis(diphosphate) 2,3,4,6-tetrakisphosphate. ATP + 1-Diphosinositol pentakisphosphate <=> ADP + 1D-myo-Inositol 1,5-bis(diphosphate) 2,3,4,6-tetrakisphosphate (R10548, EC 2.7.4.21). Catalysed by inositol-hexakisphosphate 5-kinase: 117306007.
- Phytic acid <=> 5-PP-InsP5. ATP + Phytic acid <=> ADP + 5-PP-InsP5 (R09087, EC 2.7.4.21). Catalysed by inositol-hexakisphosphate 5-kinase: 117306007.
- 5-PP-InsP5 <=> 1D-myo-Inositol 1,5-bis(diphosphate) 2,3,4,6-tetrakisphosphate. ATP + 5-PP-InsP5 <=> ADP + 1D-myo-Inositol 1,5-bis(diphosphate) 2,3,4,6-tetrakisphosphate (R08964, EC 2.7.4.24). Catalysed by inositol-hexakisphosphate/diphosphoinositol-pentakisphosphate 1-kinase: 117287910.
- 1-Acylglycerol <=> 1-Acyl-sn-glycerol 3-phosphate. ATP + 1-Acylglycerol <=> ADP + 1-Acyl-sn-glycerol 3-phosphate (R02757, EC 2.7.1.94). Catalysed by acylglycerol kinase: 117294067.
